Fatty acid biosynthesis in Lactiplantibacillus plantarum
Subsystem of Lactobacillus plantarum strain FlyG11.1.6 (Tjmoutinho/Lactobacillus), a genome-scale metabolic model of Lactiplantibacillus plantarum. It holds 18 reactions and 5 genes.
The model file names no subsystems; reactions are grouped by the subsystem or pathway that their identifiers have in BiGG, VMH, KEGG or MetaCyc, so a group may be only a fragment of its pathway.

- NADH + 2 H+ + (2E)-Dodecenoyl-[acp] => NAD + Dodecanoyl-ACP in the cytosol. Dodecanoyl-[acyl-carrier protein]:malonyl-CoA C-acyltransferase(decarboxylating, oxoacyl- and enoyl-reducing) (EC 1.3.1.9, 2.3.1.86), encoded by 1590_._613_._peg_._357.
- Dodecanoyl-ACP + Malonyl-acyl-carrierprotein- => CO2 + 3-oxotetradecanoyl-acp + ACP in the cytosol. dodecanoyl-[acyl-carrier-protein]:malonyl-[acyl-carrier-protein] C-acyltransferase (decarboxylating) (EC 2.3.1.179, 2.3.1.180, 2.3.1.41), encoded by (1590_._613_._peg_._1133 or 1590_._613_._peg_._367) and 1590_._613_._peg_._363.
- CoA + H+ + hexadecanoyl-acp <=> Palmitoyl-CoA + ACP in the cytosol. [Acyl-carrier-protein] acetyltransferase, encoded by 1590_._613_._peg_._365.
- H+ + Malonyl-CoA + ACP <=> CoA + Malonyl-acyl-carrierprotein- in the cytosol. Malonyl-CoA:[acyl-carrier-protein] S-malonyltransferase (EC 2.3.1.39, 2.3.1.85, 2.3.1.86), encoded by 1590_._613_._peg_._365.
- Butyryl-ACP + Malonyl-acyl-carrierprotein- => CO2 + 3-Oxohexanoyl-[acp] + ACP in the cytosol. butyryl-[acyl-carrier protein]:malonyl-[acyl-carrier-protein] C-acyltransferase (decarboxylating) (EC 2.3.1.179, 2.3.1.180, 2.3.1.41), encoded by (1590_._613_._peg_._1133 or 1590_._613_._peg_._367) and 1590_._613_._peg_._363.
- Acetyl-CoA + ACP <=> CoA + Acetyl-ACP in the cytosol. acetyl-CoA:[acyl-carrier-protein] S-acetyltransferase (EC 2.3.1.179, 2.3.1.180, 2.3.1.38), encoded by (1590_._613_._peg_._1133 or 1590_._613_._peg_._367) and 1590_._613_._peg_._363.
- Malonyl-acyl-carrierprotein- + Acetyl-ACP => CO2 + Acetoacetyl-ACP + ACP in the cytosol. Acyl-[acyl-carrier-protein]:malonyl-[acyl-carrier-protein] C-acyltransferase (decarboxylating) (EC 2.3.1.179, 2.3.1.180, 2.3.1.41), encoded by (1590_._613_._peg_._1133 or 1590_._613_._peg_._367) and 1590_._613_._peg_._363.
- H+ + Hexanoyl-ACP + Malonyl-acyl-carrierprotein- => CO2 + 3-oxooctanoyl-acp + ACP in the cytosol. hexanoyl-[acyl-carrier protein]:malonyl-[acyl-carrier-protein] C-acyltransferase (decarboxylating) (EC 2.3.1.179, 2.3.1.180, 2.3.1.41), encoded by (1590_._613_._peg_._1133 or 1590_._613_._peg_._367) and 1590_._613_._peg_._363.
- Decanoyl-ACP + Malonyl-acyl-carrierprotein- => CO2 + 3-oxododecanoyl-acp + ACP in the cytosol. Decanoyl-[acyl-carrier protein]:malonyl-[acyl-carrier-protein] C-acyltransferase (decarboxylating) (EC 2.3.1.179, 2.3.1.180, 2.3.1.41), encoded by (1590_._613_._peg_._1133 or 1590_._613_._peg_._367) and 1590_._613_._peg_._363.
- Myristoyl-ACP + Malonyl-acyl-carrierprotein- => CO2 + 3-oxohexadecanoyl-acp + ACP in the cytosol. Tetradecanoyl-[acyl-carrier protein]:malonyl-[acyl-carrier-protein] C-acyltransferase (decarboxylating) (EC 2.3.1.179, 2.3.1.180, 2.3.1.41), encoded by (1590_._613_._peg_._1133 or 1590_._613_._peg_._367) and 1590_._613_._peg_._363.
- Octanoyl-ACP + Malonyl-acyl-carrierprotein- => CO2 + 3-oxodecanoyl-acp + ACP in the cytosol. Octanoyl-[acyl-carrier protein]:malonyl-[acyl-carrier-protein] C-acyltransferase (decarboxylating) (EC 2.3.1.179, 2.3.1.180, 2.3.1.41), encoded by (1590_._613_._peg_._1133 or 1590_._613_._peg_._367) and 1590_._613_._peg_._363.
- NADH + 2 H+ + (2E)-Decenoyl-[acp] => NAD + Decanoyl-ACP in the cytosol. Decanoyl-[acyl-carrier protein]:malonyl-CoA C-acyltransferase(decarboxylating, oxoacyl- and enoyl-reducing) (EC 1.3.1.9, 2.3.1.86), encoded by 1590_._613_._peg_._357.
- NADH + 2 H+ + But-2-enoyl-[acyl-carrier protein] => NAD + Butyryl-ACP in the cytosol. Butyryl-[acyl-carrier protein]:malonyl-CoA C-acyltransferase(decarboxylating, oxoacyl- and enoyl-reducing) (EC 1.3.1.9, 2.3.1.86), encoded by 1590_._613_._peg_._357.
- NADH + H+ + (2E)-Octadecenoyl-[acp] <=> NAD + Stearoyl-[acyl-carrier protein] in the cytosol. rxn07579 (EC 1.3.1.-, 1.3.1.9), encoded by 1590_._613_._peg_._357.
- NADH + H+ + (2E)-Octenoyl-[acp] => NAD + Octanoyl-ACP in the cytosol. Octanoyl-[acyl-carrier protein]:malonyl-CoA C-acyltransferase(decarboxylating, oxoacyl- and enoyl-reducing) (EC 1.3.1.9, 2.3.1.86), encoded by 1590_._613_._peg_._357.
- NADH + H+ + (2E)-Hexadecenoyl-[acp] => NAD + hexadecanoyl-acp in the cytosol. Hexadecanoyl-[acyl-carrier protein]:malonyl-CoA C-acyltransferase(decarboxylating, oxoacyl- and enoyl-reducing) (EC 1.3.1.9, 2.3.1.86), encoded by 1590_._613_._peg_._357.
- NADH + 2 H+ + (2E)-Tetradecenoyl-[acp] => NAD + Myristoyl-ACP in the cytosol. Tetradecanoyl-[acyl-carrier protein]:malonyl-CoA C-acyltransferase(decarboxylating, oxoacyl- and enoyl-reducing) (EC 1.3.1.9, 2.3.1.86), encoded by 1590_._613_._peg_._357.
- NADH + H+ + (2E)-Hexenoyl-[acp] => NAD + Hexanoyl-ACP in the cytosol. Hexanoyl-[acyl-carrier protein]:malonyl-CoA C-acyltransferase(decarboxylating, oxoacyl- and enoyl-reducing) (EC 1.3.1.9, 2.3.1.86), encoded by 1590_._613_._peg_._357.